Cell Wall/Membrane/Envelope Metabolism in an organism or community that the file does not name
Subsystem of SRR9274935.asm1 (Gibbons-Lab/2021_microbiome_course_data), a genome-scale metabolic model of an organism or community that the file does not name. It holds 3 reactions and 2 genes.
The model file names no subsystems; reactions are grouped by the subsystem or pathway that their identifiers have in BiGG, VMH, KEGG or MetaCyc, so a group may be only a fragment of its pathway.

reaction | equation | compartment | EC | gene rule | PMID
UAGDP_1: UDP-N-acetylglucosamine diphosphorylase | N-Acetyl-D-glucosamine 1-phosphate + UTP + H+ -> Diphosphate + UDP-N-acetyl-D-glucosamine | cytosol | - | k141_53_189 | -
UAGCVT_1: UDP-N-acetylglucosamine 1-carboxyvinyltransferase | Phosphoenolpyruvate + UDP-N-acetyl-D-glucosamine -> Phosphate + UDP-N-acetyl-3-O-(1-carboxyvinyl)-D-glucosamine | cytosol | - | k141_4_21 | -
UAGPT2_1: UDP-N-acetylglucosamine-N-acetylmuramyl-(pentapeptide)pyrophosphoryl-undecaprenol N-acetylglucosamine transferase | Undecaprenyl-diphospho-N-acetylmuramoyl-L-alanyl-gamma-D-glutamyl-L-lysyl-D-alanyl-D-alanine + UDP-N-acetyl-D-glucosamine <-> Undecaprenyl-diphospho-N-acetylmuramoyl-(N-acetylglucosamine)-L-alanyl-gamma-D-glutamyl-L-lysyl-D-alanyl-D-alanine + UDP + H+ | cytosol | - | - | -

Genes: k141_4_21, k141_53_189